Shigella_flexneri_2a_str._2457T_SEED_model (yw595/SEED): genome-scale metabolic model of Shigella flexneri 2a str. 2457T
File Seed198215.1.xml in the GitHub repository yw595/SEED.

The model has 1535 reactions, 1394 metabolites and 1045 genes. Metabolites by compartment: cytosol 1085, extracellular 309.

Subsystems (reactions, genes):
- Reactions with no subsystem: 783, 479
- Exchange and demand reactions: 155, 0
- Purine conversions: 34, 21
- Fatty Acid Biosynthesis FASII: 33, 14
- pyrimidine conversions: 29, 15
- Folate Biosynthesis: 19, 15
- Methionine Biosynthesis: 17, 16
- KDO2-Lipid A biosynthesis: 15, 15
- TCA Cycle: 15, 24
- Branched-Chain Amino Acid Biosynthesis: 14, 16
- De Novo Purine Biosynthesis: 12, 12
- Heme and Siroheme Biosynthesis: 12, 9
- NAD and NADP cofactor biosynthesis global: 11, 11
- Pyridoxin (Vitamin B6) Biosynthesis: 10, 9
- Mevalonate Branch of Isoprenoid Biosynthesis: 10, 8
- Formaldehyde assimilation: Ribulose monophosphate pathway: 10, 10
- Coenzyme A Biosynthesis: 10, 9
- Histidine Biosynthesis: 9, 7
- Glutamine, Glutamate, Aspartate and Asparagine Biosynthesis: 9, 12
- Tryptophan synthesis: 9, 6
- Ubiquinone Biosynthesis: 8, 11
- Arginine Biosynthesis: 8, 8
- Riboflavin, FMN and FAD metabolism: 8, 6
- Menaquinone and Phylloquinone Biosynthesis: 8, 8
- Glycerol and Glycerol-3-phosphate Uptake and Utilization: 8, 10
- n-Phenylalkanoic acid degradation: 8, 6
- Common Pathway For Synthesis of Aromatic Compounds (DAHP synthase to chorismate): 7, 13
- D-Galacturonate Utilization: 7, 6
- Lysine Biosynthesis DAP Pathway: 7, 7
- Thiamin biosynthesis: 7, 6
- Sialic Acid Metabolism: 6, 6
- Pterin biosynthesis: 6, 2
- Inorganic Sulfur Assimilation: 6, 8
- Polyamine Metabolism: 6, 7
- Deoxyribose and Deoxynucleoside Catabolism: 6, 5
- L-ascorbate utilization (and related gene clusters): 6, 6
- Aromatic amino acid degradation: 6, 6
- Pentose phosphate pathway: 5, 7
- Isoleucine degradation: 5, 7
- Glycolysis and Gluconeogenesis: 5, 8
- Isoprenoid Biosynthesis: 5, 4
- LOS core oligosaccharide biosynthesis: 5, 5
- Phenylalanine and Tyrosine Branches from Chorismate: 5, 3
- Pyruvate metabolism I: anaplerotic reactions, PEP: 5, 6
- MLST: 5, 4
- Fermentations: Mixed acid: 4, 8
- dTDP-rhamnose synthesis: 4, 6
- Arginine and Ornithine Degradation: 4, 4
- Phenylpropionate Degradation: 4, 4
- Proline Synthesis: 4, 3
- Cobalamin synthesis: 4, 4
- Methylglyoxal Metabolism: 4, 5
- Sucrose Metabolism: 4, 4
- Biotin biosynthesis: 4, 5
- Threonine and Homoserine Biosynthesis: 4, 5
- L-fucose utilization: 4, 4
- Threonine degradation: 3, 3
- D-galactarate, D-glucarate and D-glycerate catabolism: 3, 3
- Butanol Biosynthesis: 3, 10
- Pyruvate metabolism II: acetyl-CoA, acetogenesis from pyruvate: 3, 3
- Sucrose utilization: 3, 2
- D-Tagatose and Galactitol Utilization: 3, 6
- Serine Biosynthesis: 3, 3
- Mannose Metabolism: 3, 3
- Beta-Glucoside Metabolism: 3, 3
- Alanine biosynthesis: 3, 4
- Glycine cleavage system: 3, 4
- L-rhamnose utilization: 3, 3
- Maltose and Maltodextrin Utilization: 3, 3
- Lactose and Galactose Uptake and Utilization: 3, 3
- Macromolecule biosynthesis: 3, 102
- Acetyl-CoA fermentation to Butyrate: 2, 2
- CMP-N-acetylneuraminate Biosynthesis: 2, 2
- Colanic acid biosynthesis: 2, 2
- Inositol catabolism: 2, 1
- Glycolate, glyoxylate interconversions: 2, 2
- Valine degradation: 2, 2
- D-gluconate and ketogluconates metabolism: 2, 2
- L-Arabinose utilization: 2, 2
- Protection from Reactive Oxygen Species: 2, 5
- Threonine anaerobic catabolism gene cluster: 2, 6
- Hexitol degradation: 2, 3
- Glyoxylate bypass: 2, 2
- Respiratory dehydrogenases 1: 2, 2
- Pyruvate Alanine Serine Interconversions: 2, 3
- Coenzyme B12 biosynthesis: 2, 1
- D-ribose utilization: 2, 2
- Trehalose Biosynthesis: 2, 2
- One-carbon metabolism by tetrahydropterines: 2, 2
- Glycerolipid and Glycerophospholipid Metabolism in Bacteria: 2, 6
- Glutathione synthesis: 2, 2
- Trehalose Uptake and Utilization: 2, 3
- Ribitol, Xylitol, Arabitol, Mannitol and Sorbitol utilization: 1, 1
- Dihydroxyacetone kinases: 1, 6
- Methicillin resistance in Staphylococci: 1, 1
- Xylose utilization: 1, 1
- Mannitol Utilization: 1, 1
- Lysine degradation: 1, 1
- Fructose utilization: 1, 1
- Di-Inositol-Phosphate biosynthesis: 1, 1
- Leucine Degradation and HMG-CoA Metabolism: 1, 1
- D-galactonate catabolism: 1, 1
- D-Sorbitol(D-Glucitol) and L-Sorbose Utilization: 1, 1
- Chitin and N-acetylglucosamine utilization: 1, 2
- Calvin-Benson cycle: 1, 2
- Pyruvate:ferredoxin oxidoreductase: 1, 1
- Glu-tRNA(Gln) transamidation: 1, 1
- Chorismate Synthesis: 1, 2
- tRNA modification Archaea Henri: 1, 1
- Siderophore enterobactin biosynthesis and ferric enterbactin transport: 1, 1
- Propionyl-CoA to Succinyl-CoA Module: 1, 1
- Teichoic and lipoteichoic acids biosynthesis: 1, 1
- Fermentations: Lactate: 1, 1
- N-linked Glycosylation in Bacteria: 1, 1
- Entner-Doudoroff Pathway: 1, 1
- Fructooligosaccharides(FOS) and Raffinose Utilization: 1, 1
- Phenylalanine synthesis: 1, 1
- Serine-glyoxylate cycle: 1, 1
- Propanediol utilization: 1, 1
- Formate dehydrogenase: 1, 8
- tRNA processing: 1, 6
- Glyoxylate Synthesis: 1, 1

Biomass reaction Biomass: 34.7965 H2O + 40.1701 ATP + 0.00556904 NAD + 0.00556904 NADP + 0.00556904 CoA + 0.00556904 FAD + 0.00556904 Pyridoxal phosphate + 0.00556904 S-Adenosyl-L-methionine + 0.256013 L-Glutamate + 0.00556904 Mn2+ + 0.595803 Glycine + 0.00556904 Zn2+ + 0.500058 L-Alanine + 0.209101 GTP + 0.333546 L-Lysine + 0.234679 L-Aspartate + 0.00556904 Sulfate + 0.288275 L-Arginine + 0.129877 CTP + 0.256013 L-Glutamine + 0.209702 L-Serine + 0.00556904 Cu2+ + 0.149341 L-Methionine + 0.140267 UTP + 0.00556904 Ca2+ + 0.0551573 L-Tryptophan + 0.180562 L-Phenylalanine + 0.134251 L-Tyrosine + 0.0889802 L-Cysteine + 0.00556904 Cl- + 0.438657 L-Leucine + 0.011534 dATP + 0.0926226 L-Histidine + 0.215426 L-Proline + 0.234679 L-Asparagine + 0.00556904 Co2+ + 0.411598 L-Valine + 0.246647 L-Threonine + 0.00556904 Calomide + 0.00556904 K+ + 0.00556904 Riboflavin + 0.0119596 dGTP + 0.00556904 Mg_Mg + 0.00556904 Spermidine + 0.282551 L-Isoleucine + 0.0119596 dCTP + 0.011534 TTP + 0.0290879 Bactoprenyl diphosphate + 0.00556904 Fe2+ + 0.00556904 fe3 + 0.00556904 ACP + 0.00556904 2-Demethylmenaquinone 8 + 0.0290879 core oligosaccharide lipid A + 0.00556904 Menaquinone 8 + 0.010648 phosphatidylethanolamine dioctadecanoyl + 0.010648 Phosphatidylglycerol dioctadecanoyl + 0.0290879 Peptidoglycan polymer (n subunits) + 0.010648 Diisoheptadecanoylphosphatidylethanolamine + 0.010648 Dianteisoheptadecanoylphosphatidylethanolamine + 0.010648 Diisoheptadecanoylphosphatidylglycerol + 0.010648 Dianteisoheptadecanoylphosphatidylglycerol + 0.010648 Stearoylcardiolipin (B. subtilis) + 0.010648 Isoheptadecanoylcardiolipin (B. subtilis) + 0.010648 Anteisoheptadecanoylcardiolipin (B. subtilis) + Protein biosynthesis + DNA replication + RNA transcription => 40 ADP + 39.9944 Phosphate + 0.602396 PPi + 40 H+ + 0.00556904 Dimethylbenzimidazole + 0.00556904 Cobinamide + Biomass + 0.00556904 apo-ACP + 0.0290879 Peptidoglycan polymer (n-1 subunits)